One subsystem of Genome-scale metabolic model for hepatocytes, iHepatocytes2322 (SysBioChalmers/EnzymeConstrained_humanModels), a genome-scale metabolic model of Homo sapiens: 29 reactions and 1 gene.

1. HMR_2227, EC 2.3.1.85
   [ACP]_HSR + propanoyl-CoA_C24H40N7O17P3S → CoA_C21H36N7O16P3S + propanoyl-[ACP]_C3H5OSR  (cytosol)
   Genes: FASN

2. HMR_2228, EC 2.3.1.85
   malonyl-[ACP]_C3H3O3SR + propanoyl-[ACP]_C3H5OSR → [ACP]_HSR + 3-oxopentanoyl-[ACP]_C5H7O2SR + CO2_CO2  (cytosol)
   Genes: FASN

3. HMR_2229, EC 2.3.1.85
   3-oxopentanoyl-[ACP]_C5H7O2SR + H+_H + NADPH_C21H30N7O17P3 → 3-hydroxypentanoyl-[ACP]_C5H9O2SR + NADP+_C21H29N7O17P3  (cytosol)
   Genes: FASN

4. HMR_2230, EC 2.3.1.85
   3-hydroxypentanoyl-[ACP]_C5H9O2SR → (2E)-pentenoyl-[ACP]_C5H7OSR + H2O_H2O  (cytosol)
   Genes: FASN

5. HMR_2231, EC 2.3.1.85
   (2E)-pentenoyl-[ACP]_C5H7OSR + H+_H + NADPH_C21H30N7O17P3 → NADP+_C21H29N7O17P3 + pentanoyl-[ACP]_C5H9OSR  (cytosol)
   Genes: FASN

6. HMR_2232, EC 2.3.1.85
   malonyl-[ACP]_C3H3O3SR + pentanoyl-[ACP]_C5H9OSR → [ACP]_HSR + 3-oxoheptanoyl-[ACP]_C7H11O2SR + CO2_CO2  (cytosol)
   Genes: FASN

7. HMR_2233, EC 2.3.1.85
   3-oxoheptanoyl-[ACP]_C7H11O2SR + H+_H + NADPH_C21H30N7O17P3 → 3-hydroxyheptanoyl-[ACP]_C7H13O2SR + NADP+_C21H29N7O17P3  (cytosol)
   Genes: FASN

8. HMR_2234, EC 2.3.1.85
   3-hydroxyheptanoyl-[ACP]_C7H13O2SR → (2E)-heptenoyl-[ACP]_C7H11OSR + H2O_H2O  (cytosol)
   Genes: FASN

9. HMR_2235, EC 2.3.1.85
   (2E)-heptenoyl-[ACP]_C7H11OSR + H+_H + NADPH_C21H30N7O17P3 → heptanoyl-[ACP]_C7H13OSR + NADP+_C21H29N7O17P3  (cytosol)
   Genes: FASN

10. HMR_2236, EC 2.3.1.85
   heptanoyl-[ACP]_C7H13OSR + malonyl-[ACP]_C3H3O3SR → [ACP]_HSR + 3-oxononanoyl-[ACP]_C9H15O2SR + CO2_CO2  (cytosol)
   Genes: FASN

11. HMR_2237, EC 2.3.1.85
   3-oxononanoyl-[ACP]_C9H15O2SR + H+_H + NADPH_C21H30N7O17P3 → 3-hydroxynonanoyl-[ACP]_C9H17O2SR + NADP+_C21H29N7O17P3  (cytosol)
   Genes: FASN

12. HMR_2238, EC 2.3.1.85
   3-hydroxynonanoyl-[ACP]_C9H17O2SR → (2E)-nonenoyl-[ACP]_C9H15OSR + H2O_H2O  (cytosol)
   Genes: FASN

13. HMR_2239, EC 2.3.1.85
   (2E)-nonenoyl-[ACP]_C9H15OSR + H+_H + NADPH_C21H30N7O17P3 → NADP+_C21H29N7O17P3 + nonanoyl-[ACP]_C9H17OSR  (cytosol)
   Genes: FASN

14. HMR_2240, EC 2.3.1.85
   malonyl-[ACP]_C3H3O3SR + nonanoyl-[ACP]_C9H17OSR → [ACP]_HSR + 3-oxoundecanoyl-[ACP]_C11H19O2SR + CO2_CO2  (cytosol)
   Genes: FASN

15. HMR_2241, EC 2.3.1.85
   3-oxoundecanoyl-[ACP]_C11H19O2SR + H+_H + NADPH_C21H30N7O17P3 → 3-hydroxyundecanoyl-[ACP]_C11H21O2SR + NADP+_C21H29N7O17P3  (cytosol)
   Genes: FASN

16. HMR_2242, EC 2.3.1.85
   3-hydroxyundecanoyl-[ACP]_C11H21O2SR → (2E)-undecenoyl-[ACP]_C11H19OSR + H2O_H2O  (cytosol)
   Genes: FASN

17. HMR_2243, EC 2.3.1.85
   (2E)-undecenoyl-[ACP]_C11H19OSR + H+_H + NADPH_C21H30N7O17P3 → NADP+_C21H29N7O17P3 + undecanoyl-[ACP]_C11H21OSR  (cytosol)
   Genes: FASN

18. HMR_2244, EC 2.3.1.85
   malonyl-[ACP]_C3H3O3SR + undecanoyl-[ACP]_C11H21OSR → [ACP]_HSR + 3-oxotridecanoyl-[ACP]_C13H23O2SR + CO2_CO2  (cytosol)
   Genes: FASN

19. HMR_2245, EC 2.3.1.85
   3-oxotridecanoyl-[ACP]_C13H23O2SR + H+_H + NADPH_C21H30N7O17P3 → 3-hydroxytridecanoyl-[ACP]_C13H25O2SR + NADP+_C21H29N7O17P3  (cytosol)
   Genes: FASN

20. HMR_2246, EC 2.3.1.85
   3-hydroxytridecanoyl-[ACP]_C13H25O2SR → (2E)-tridecenoyl-[ACP]_C13H23OSR + H2O_H2O  (cytosol)
   Genes: FASN

21. HMR_2247, EC 2.3.1.85
   (2E)-tridecenoyl-[ACP]_C13H23OSR + H+_H + NADPH_C21H30N7O17P3 → NADP+_C21H29N7O17P3 + tridecanoyl-[ACP]_C13H25OSR  (cytosol)
   Genes: FASN

22. HMR_2249, EC 2.3.1.85
   malonyl-[ACP]_C3H3O3SR + tridecanoyl-[ACP]_C13H25OSR → [ACP]_HSR + 3-oxopentadecanoyl-[ACP]_C15H27O2SR + CO2_CO2  (cytosol)
   Genes: FASN

23. HMR_2250, EC 2.3.1.85
   3-oxopentadecanoyl-[ACP]_C15H27O2SR + H+_H + NADPH_C21H30N7O17P3 → 3-hydroxypentadecanoyl-[ACP]_C15H29O2SR + NADP+_C21H29N7O17P3  (cytosol)
   Genes: FASN

24. HMR_2251, EC 2.3.1.85
   3-hydroxypentadecanoyl-[ACP]_C15H29O2SR → (2E)-pentadecenoyl-[ACP]_C15H27OSR + H2O_H2O  (cytosol)
   Genes: FASN

25. HMR_2252, EC 2.3.1.85
   (2E)-pentadecenoyl-[ACP]_C15H27OSR + H+_H + NADPH_C21H30N7O17P3 → NADP+_C21H29N7O17P3 + pentadecanoyl-[ACP]_C15H29OSR  (cytosol)
   Genes: FASN

26. HMR_2254, EC 2.3.1.85
   malonyl-[ACP]_C3H3O3SR + pentadecanoyl-[ACP]_C15H29OSR → [ACP]_HSR + 3-oxoheptadecanoyl-[ACP]_C17H31O2SR + CO2_CO2  (cytosol)
   Genes: FASN

27. HMR_2255, EC 2.3.1.85
   3-oxoheptadecanoyl-[ACP]_C17H31O2SR + H+_H + NADPH_C21H30N7O17P3 → 3-hydroxyheptadecanoyl-[ACP]_C17H33O2SR + NADP+_C21H29N7O17P3  (cytosol)
   Genes: FASN

28. HMR_2256, EC 2.3.1.85
   3-hydroxyheptadecanoyl-[ACP]_C17H33O2SR → (2E)-heptadecenoyl-[ACP]_C17H31OSR + H2O_H2O  (cytosol)
   Genes: FASN

29. HMR_2257, EC 2.3.1.85
   (2E)-heptadecenoyl-[ACP]_C17H31OSR + H+_H + NADPH_C21H30N7O17P3 → heptadecanoyl-[ACP]_C17H33OSR + NADP+_C21H29N7O17P3  (cytosol)
   Genes: FASN

Subsystem: Fatty acid biosynthesis (odd-chain)